Metabolic pathways - Nostoc edaphicum (part 2 of 7)
KEGG pathway ned01100
Organism: Nostoc edaphicum (Prokaryotes > Bacteria > Cyanobacteriota > Nostoc)
Genes are placed on KEGG's reference pathway by orthology. The organism may not use every step.

C5 isoprenoid biosynthesis, non-mevalonate pathway (module M00096, complete in this genome)
(1) D-Glyceraldehyde 3-phosphate + Pyruvate <=> 1-Deoxy-D-xylulose 5-phosphate. Pyruvate + D-Glyceraldehyde 3-phosphate <=> 1-Deoxy-D-xylulose 5-phosphate + CO2 (R05636, EC 2.2.1.7). Catalysed by 1-deoxy-D-xylulose-5-phosphate synthase: HUN01_23890.
(2) 1-Deoxy-D-xylulose 5-phosphate <=> 2-C-Methyl-D-erythritol 4-phosphate. 2-C-Methyl-D-erythritol 4-phosphate + NADP+ <=> 1-Deoxy-D-xylulose 5-phosphate + NADPH + H+ (R05688, EC 1.1.1.267). Catalysed by 1-deoxy-D-xylulose-5-phosphate reductoisomerase: HUN01_18070.
(3) 2-C-Methyl-D-erythritol 4-phosphate <=> 4-(Cytidine 5'-diphospho)-2-C-methyl-D-erythritol. 2-C-Methyl-D-erythritol 4-phosphate + CTP <=> 4-(Cytidine 5'-diphospho)-2-C-methyl-D-erythritol + Diphosphate (R05633, EC 2.7.7.60). Catalysed by 2-C-methyl-D-erythritol 4-phosphate cytidylyltransferase: HUN01_27360.
(4) 4-(Cytidine 5'-diphospho)-2-C-methyl-D-erythritol <=> 2-Phospho-4-(cytidine 5'-diphospho)-2-C-methyl-D-erythritol. 4-(Cytidine 5'-diphospho)-2-C-methyl-D-erythritol + ATP <=> 2-Phospho-4-(cytidine 5'-diphospho)-2-C-methyl-D-erythritol + ADP (R05634, EC 2.7.1.148). Catalysed by 4-diphosphocytidyl-2-C-methyl-D-erythritol kinase: HUN01_08330.
(5) 2-Phospho-4-(cytidine 5'-diphospho)-2-C-methyl-D-erythritol <=> 2-C-Methyl-D-erythritol 2,4-cyclodiphosphate. 2-Phospho-4-(cytidine 5'-diphospho)-2-C-methyl-D-erythritol <=> 2-C-Methyl-D-erythritol 2,4-cyclodiphosphate + CMP (R05637, EC 4.6.1.12). Catalysed by 2-C-methyl-D-erythritol 2,4-cyclodiphosphate synthase: HUN01_20720.
(6) 2-C-Methyl-D-erythritol 2,4-cyclodiphosphate <=> 1-Hydroxy-2-methyl-2-butenyl 4-diphosphate. 2-C-Methyl-D-erythritol 2,4-cyclodiphosphate + 2 Reduced ferredoxin <=> 1-Hydroxy-2-methyl-2-butenyl 4-diphosphate + H2O + 2 Oxidized ferredoxin (R08689, EC 1.17.7.1). Catalysed by (E)-4-hydroxy-3-methylbut-2-enyl-diphosphate synthase: ispG (HUN01_27390). Alternatively: 1-Hydroxy-2-methyl-2-butenyl 4-diphosphate + H2O + Oxidized flavodoxin <=> 2-C-Methyl-D-erythritol 2,4-cyclodiphosphate + Reduced flavodoxin (R10859, EC 1.17.7.3). Catalysed by (E)-4-hydroxy-3-methylbut-2-enyl-diphosphate synthase: ispG.
(7) 1-Hydroxy-2-methyl-2-butenyl 4-diphosphate <=> Isopentenyl diphosphate. 1-Hydroxy-2-methyl-2-butenyl 4-diphosphate + 2 Reduced ferredoxin + 2 H+ <=> Isopentenyl diphosphate + 2 Oxidized ferredoxin + H2O (R05884, EC 1.17.7.4). Catalysed by 4-hydroxy-3-methylbut-2-en-1-yl diphosphate reductase: HUN01_28930.
(8) Isopentenyl diphosphate <=> Dimethylallyl diphosphate (R01123, EC 5.3.3.2). Catalysed by isopentenyl-diphosphate Delta-isomerase: HUN01_26970.

Lysine biosynthesis, DAP aminotransferase pathway, aspartate => lysine (module M00527, complete in this genome)
(1) L-Aspartate <=> 4-Phospho-L-aspartate. ATP + L-Aspartate <=> ADP + 4-Phospho-L-aspartate (R00480, EC 2.7.2.4). Catalysed by aspartate kinase: HUN01_19110.
(2) 4-Phospho-L-aspartate <=> L-Aspartate 4-semialdehyde. L-Aspartate 4-semialdehyde + Orthophosphate + NADP+ <=> 4-Phospho-L-aspartate + NADPH + H+ (R02291, EC 1.2.1.11). Catalysed by aspartate-semialdehyde dehydrogenase: HUN01_21430.
(3) L-Aspartate 4-semialdehyde <=> (2S,4S)-4-Hydroxy-2,3,4,5-tetrahydrodipicolinate. L-Aspartate 4-semialdehyde + Pyruvate <=> (2S,4S)-4-Hydroxy-2,3,4,5-tetrahydrodipicolinate + H2O (R10147, EC 4.3.3.7). Catalysed by 4-hydroxy-tetrahydrodipicolinate synthase: dapA (HUN01_21425).
(4) (2S,4S)-4-Hydroxy-2,3,4,5-tetrahydrodipicolinate <=> 2,3,4,5-Tetrahydrodipicolinate. 2,3,4,5-Tetrahydrodipicolinate + NAD+ + H2O <=> (2S,4S)-4-Hydroxy-2,3,4,5-tetrahydrodipicolinate + NADH + H+ (R04198, EC 1.17.1.8). Catalysed by 4-hydroxy-tetrahydrodipicolinate reductase: HUN01_08665. Alternatively: 2,3,4,5-Tetrahydrodipicolinate + NADP+ + H2O <=> (2S,4S)-4-Hydroxy-2,3,4,5-tetrahydrodipicolinate + NADPH + H+ (R04199, EC 1.17.1.8). Catalysed by 4-hydroxy-tetrahydrodipicolinate reductase: HUN01_08665.
(5) 2,3,4,5-Tetrahydrodipicolinate <=> LL-2,6-Diaminoheptanedioate. LL-2,6-Diaminoheptanedioate + 2-Oxoglutarate <=> 2,3,4,5-Tetrahydrodipicolinate + L-Glutamate + H2O (R07613, EC 2.6.1.83). Catalysed by LL-diaminopimelate aminotransferase: HUN01_14015, HUN01_18255.
(6) LL-2,6-Diaminoheptanedioate <=> meso-2,6-Diaminoheptanedioate (R02735, EC 5.1.1.7). Catalysed by diaminopimelate epimerase: HUN01_19150.
(7) meso-2,6-Diaminoheptanedioate <=> L-Lysine. meso-2,6-Diaminoheptanedioate <=> L-Lysine + CO2 (R00451, EC 4.1.1.20). Catalysed by diaminopimelate decarboxylase: lysA (HUN01_18145), HUN01_29945.

Deoxyribonucleotide biosynthesis, ADP/GDP/CDP/UDP => dATP/dGTP/dCTP/dUTP (module M00053, complete in this genome)
(1) ADP <=> dADP. dADP + Thioredoxin disulfide + H2O <=> Thioredoxin + ADP (R02017, EC 1.17.4.1). Catalysed by ribonucleoside-diphosphate reductase alpha chain: HUN01_02760; ribonucleoside-diphosphate reductase beta chain: HUN01_02750.
(2) dADP <=> dATP. ATP + dADP <=> ADP + dATP (R01137, EC 2.7.4.6). Catalysed by nucleoside-diphosphate kinase: ndk (HUN01_31365).
(3) New starting compound: GDP <=> dGDP. dGDP + Thioredoxin disulfide + H2O <=> GDP + Thioredoxin (R02019, EC 1.17.4.1). Catalysed by ribonucleoside-diphosphate reductase alpha chain: HUN01_02760; ribonucleoside-diphosphate reductase beta chain: HUN01_02750.
(4) dGDP <=> dGTP. ATP + dGDP <=> ADP + dGTP (R01857, EC 2.7.4.6). Catalysed by nucleoside-diphosphate kinase: ndk.
(5) New starting compound: CDP <=> dCDP. dCDP + Thioredoxin disulfide + H2O <=> Thioredoxin + CDP (R02024, EC 1.17.4.1). Catalysed by ribonucleoside-diphosphate reductase alpha chain: HUN01_02760; ribonucleoside-diphosphate reductase beta chain: HUN01_02750.
(6) dCDP <=> dCTP. ATP + dCDP <=> ADP + dCTP (R02326, EC 2.7.4.6). Catalysed by nucleoside-diphosphate kinase: ndk.
(7) New starting compound: UDP <=> dUDP. dUDP + Thioredoxin disulfide + H2O <=> Thioredoxin + UDP (R02018, EC 1.17.4.1). Catalysed by ribonucleoside-diphosphate reductase alpha chain: HUN01_02760; ribonucleoside-diphosphate reductase beta chain: HUN01_02750.
(8) dUDP <=> dUTP. ATP + dUDP <=> ADP + dUTP (R02331, EC 2.7.4.6). Catalysed by nucleoside-diphosphate kinase: ndk.

PreQ1 biosynthesis, GTP => 7-Aminomethyl-7-deazaguanine (module M00988, complete in this genome)
(1) GTP <=> Formamidopyrimidine nucleoside triphosphate. GTP + H2O <=> Formamidopyrimidine nucleoside triphosphate (R00428, EC 3.5.4.16). Catalysed by GTP cyclohydrolase IA: folE (HUN01_07440), folE (HUN01_28115).
(2) Formamidopyrimidine nucleoside triphosphate <=> 2,5-Diaminopyrimidine nucleoside triphosphate. Formamidopyrimidine nucleoside triphosphate + H2O <=> 2,5-Diaminopyrimidine nucleoside triphosphate + Formate (R05046, EC 3.5.4.16). Catalysed by GTP cyclohydrolase IA: folE.
(3) 2,5-Diaminopyrimidine nucleoside triphosphate <=> 2,5-Diamino-6-(5'-triphosphoryl-3',4'-trihydroxy-2'-oxopentyl)-amino-4-oxopyrimidine (R05048, EC 3.5.4.16). Catalysed by GTP cyclohydrolase IA: folE.
(4) 2,5-Diamino-6-(5'-triphosphoryl-3',4'-trihydroxy-2'-oxopentyl)-amino-4-oxopyrimidine <=> 7,8-Dihydroneopterin 3'-triphosphate. 7,8-Dihydroneopterin 3'-triphosphate + H2O <=> 2,5-Diamino-6-(5'-triphosphoryl-3',4'-trihydroxy-2'-oxopentyl)-amino-4-oxopyrimidine (R04639, EC 3.5.4.16). Catalysed by GTP cyclohydrolase IA: folE.
(5) 7,8-Dihydroneopterin 3'-triphosphate <=> 6-Carboxy-5,6,7,8-tetrahydropterin. 7,8-Dihydroneopterin 3'-triphosphate + H2O <=> 6-Carboxy-5,6,7,8-tetrahydropterin + Acetaldehyde + Triphosphate (R09959, EC 4.1.2.50). Catalysed by 6-pyruvoyltetrahydropterin/6-carboxytetrahydropterin synthase: HUN01_24830.
(6) 6-Carboxy-5,6,7,8-tetrahydropterin <=> 7-Carboxy-7-carbaguanine. 6-Carboxy-5,6,7,8-tetrahydropterin <=> 7-Carboxy-7-carbaguanine + Ammonia (R10002, EC 4.3.99.3). Catalysed by 7-carboxy-7-deazaguanine synthase: HUN01_26685.
(7) 7-Carboxy-7-carbaguanine <=> 7-Cyano-7-carbaguanine. 2 ATP + Ammonia + 7-Carboxy-7-carbaguanine <=> 2 AMP + 2 Diphosphate + 7-Cyano-7-carbaguanine (R09978, EC 6.3.4.20). Catalysed by 7-cyano-7-deazaguanine synthase: queC (HUN01_25315).
(8) 7-Cyano-7-carbaguanine <=> 7-Aminomethyl-7-carbaguanine. 7-Aminomethyl-7-carbaguanine + 2 NADP+ <=> 7-Cyano-7-carbaguanine + 2 NADPH + 2 H+ (R07605, EC 1.7.1.13). Catalysed by 7-cyano-7-deazaguanine reductase: queF (HUN01_11510).

Citrate cycle, first carbon oxidation, oxaloacetate => 2-oxoglutarate (module M00010, complete in this genome)
(1) Oxaloacetate + Acetyl-CoA <=> Citrate. Citrate + CoA <=> Acetyl-CoA + H2O + Oxaloacetate (R00351, EC 2.3.3.1, 2.3.3.5). Catalysed by citrate synthase: HUN01_26200.
(2) Citrate <=> Isocitrate. Citrate <=> cis-Aconitate + H2O (R01325, EC 4.2.1.3). Catalysed by aconitate hydratase 2 / 2-methylisocitrate dehydratase: acnB (HUN01_10925). Then: Isocitrate <=> cis-Aconitate + H2O (R01900, EC 4.2.1.3). Catalysed by aconitate hydratase 2 / 2-methylisocitrate dehydratase: acnB. Alternatively: Citrate <=> Isocitrate (R01324, EC 4.2.1.3). Catalysed by aconitate hydratase 2 / 2-methylisocitrate dehydratase: acnB.
(3) Isocitrate <=> 2-Oxoglutarate. Isocitrate + NADP+ <=> Oxalosuccinate + NADPH + H+ (R01899, EC 1.1.1.42). Catalysed by isocitrate dehydrogenase: HUN01_16185. Then: Oxalosuccinate <=> 2-Oxoglutarate + CO2 (R00268, EC 1.1.1.42). Catalysed by isocitrate dehydrogenase: HUN01_16185. Alternatively: Isocitrate + NADP+ <=> 2-Oxoglutarate + CO2 + NADPH + H+ (R00267, EC 1.1.1.42). Catalysed by isocitrate dehydrogenase: HUN01_16185.

UDP-MurNAc biosynthesis, Fru-6P => UDP-MurNAc (module M00995, complete in this genome)
(1) D-Fructose 6-phosphate <=> D-Glucosamine 6-phosphate. L-Glutamine + D-Fructose 6-phosphate <=> L-Glutamate + D-Glucosamine 6-phosphate (R00768, EC 2.6.1.16). Catalysed by glutamine---fructose-6-phosphate transaminase (isomerizing): glmS (HUN01_14270).
(2) D-Glucosamine 6-phosphate <=> alpha-D-Glucosamine 1-phosphate. alpha-D-Glucosamine 1-phosphate <=> D-Glucosamine 6-phosphate (R02060, EC 5.4.2.10). Catalysed by phosphoglucosamine mutase: HUN01_02930.
(3) alpha-D-Glucosamine 1-phosphate <=> N-Acetyl-alpha-D-glucosamine 1-phosphate. Acetyl-CoA + alpha-D-Glucosamine 1-phosphate <=> CoA + N-Acetyl-alpha-D-glucosamine 1-phosphate (R05332, EC 2.3.1.157). Catalysed by bifunctional UDP-N-acetylglucosamine pyrophosphorylase / glucosamine-1-phosphate N-acetyltransferase: glmU (HUN01_18515).
(4) N-Acetyl-alpha-D-glucosamine 1-phosphate <=> UDP-N-acetyl-alpha-D-glucosamine. UTP + N-Acetyl-alpha-D-glucosamine 1-phosphate <=> Diphosphate + UDP-N-acetyl-alpha-D-glucosamine (R00416, EC 2.7.7.23). Catalysed by bifunctional UDP-N-acetylglucosamine pyrophosphorylase / glucosamine-1-phosphate N-acetyltransferase: glmU.
(5) UDP-N-acetyl-alpha-D-glucosamine <=> UDP-N-acetyl-3-(1-carboxyvinyl)-D-glucosamine. Phosphoenolpyruvate + UDP-N-acetyl-alpha-D-glucosamine <=> UDP-N-acetyl-3-(1-carboxyvinyl)-D-glucosamine + Orthophosphate (R00660, EC 2.5.1.7). Catalysed by UDP-N-acetylglucosamine 1-carboxyvinyltransferase: murA (HUN01_30495).
(6) UDP-N-acetyl-3-(1-carboxyvinyl)-D-glucosamine <=> UDP-N-acetylmuramate. UDP-N-acetylmuramate + NAD+ <=> UDP-N-acetyl-3-(1-carboxyvinyl)-D-glucosamine + NADH + H+ (R03191, EC 1.3.1.98). Catalysed by UDP-N-acetylmuramate dehydrogenase: murB (HUN01_22645), HUN01_27620. Alternatively: UDP-N-acetylmuramate + NADP+ <=> UDP-N-acetyl-3-(1-carboxyvinyl)-D-glucosamine + NADPH + H+ (R03192, EC 1.3.1.98). Catalysed by UDP-N-acetylmuramate dehydrogenase: murB, HUN01_27620.

Tryptophan biosynthesis, chorismate => tryptophan (module M00023, complete in this genome)
(1) Chorismate <=> Anthranilate. Chorismate + Ammonia <=> Anthranilate + Pyruvate + H2O (R00985, EC 4.1.3.27). Catalysed by anthranilate synthase component I: trpE (HUN01_09585); anthranilate synthase component II: HUN01_05755; anthranilate synthase: HUN01_30050. Alternatively: Chorismate + L-Glutamine <=> Anthranilate + Pyruvate + L-Glutamate (R00986, EC 4.1.3.27). Catalysed by anthranilate synthase component I: trpE; anthranilate synthase component II: HUN01_05755; anthranilate synthase: HUN01_30050.
(2) Anthranilate <=> N-(5-Phospho-D-ribosyl)anthranilate. N-(5-Phospho-D-ribosyl)anthranilate + Diphosphate <=> Anthranilate + 5-Phospho-alpha-D-ribose 1-diphosphate (R01073, EC 2.4.2.18). Catalysed by anthranilate phosphoribosyltransferase: trpD (HUN01_29350), trpD (HUN01_30030).
(3) N-(5-Phospho-D-ribosyl)anthranilate <=> 1-(2-Carboxyphenylamino)-1-deoxy-D-ribulose 5-phosphate (R03509, EC 5.3.1.24). Catalysed by phosphoribosylanthranilate isomerase: HUN01_28110.
(4) 1-(2-Carboxyphenylamino)-1-deoxy-D-ribulose 5-phosphate <=> Indoleglycerol phosphate. 1-(2-Carboxyphenylamino)-1-deoxy-D-ribulose 5-phosphate <=> Indoleglycerol phosphate + CO2 + H2O (R03508, EC 4.1.1.48). Catalysed by indole-3-glycerol phosphate synthase: trpC (HUN01_08310), trpC (HUN01_24625), trpC (HUN01_30045).
(5) Indoleglycerol phosphate <=> L-Tryptophan. L-Serine + Indoleglycerol phosphate <=> L-Tryptophan + D-Glyceraldehyde 3-phosphate + H2O (R02722, EC 4.2.1.20). Catalysed by tryptophan synthase alpha chain: HUN01_07160, trpA (HUN01_30040); tryptophan synthase beta chain: trpB (HUN01_24600), trpB (HUN01_30035).

Threonine biosynthesis, aspartate => homoserine => threonine (module M00018, complete in this genome)
(1) L-Aspartate <=> 4-Phospho-L-aspartate. Reaction R00480 (HUN01_19110), as in step 1 of module M00527.
(2) 4-Phospho-L-aspartate <=> L-Aspartate 4-semialdehyde. Reaction R02291 (HUN01_21430), as in step 2 of module M00527.
(3) L-Aspartate 4-semialdehyde <=> L-Homoserine. L-Homoserine + NAD+ <=> L-Aspartate 4-semialdehyde + NADH + H+ (R01773, EC 1.1.1.3). Catalysed by homoserine dehydrogenase: HUN01_16935. Alternatively: L-Homoserine + NADP+ <=> L-Aspartate 4-semialdehyde + NADPH + H+ (R01775, EC 1.1.1.3). Catalysed by homoserine dehydrogenase: HUN01_16935.
(4) L-Homoserine <=> O-Phospho-L-homoserine. ATP + L-Homoserine <=> ADP + O-Phospho-L-homoserine (R01771, EC 2.7.1.39). Catalysed by homoserine kinase: HUN01_10200.
(5) O-Phospho-L-homoserine <=> L-Threonine. O-Phospho-L-homoserine + H2O <=> L-Threonine + Orthophosphate (R01466, EC 4.2.3.1). Catalysed by threonine synthase: HUN01_33305, HUN01_33415.

Trehalose biosynthesis, D-glucose-1P => trehalose (module M00565, complete in this genome)
(1) D-Glucose 1-phosphate <=> ADP-glucose. ATP + D-Glucose 1-phosphate <=> Diphosphate + ADP-glucose (R00948, EC 2.7.7.27). Catalysed by glucose-1-phosphate adenylyltransferase: HUN01_13250.
(2) ADP-glucose <=> Amylose. ADP-glucose + Amylose <=> ADP + Amylose (R02421, EC 2.4.1.21). Catalysed by starch synthase: glgA (HUN01_15275).
(3) Amylose <=> Starch (R02110, EC 2.4.1.18). Catalysed by 1,4-alpha-glucan branching enzyme: HUN01_06140, glgB (HUN01_31650); 1,4-alpha-glucan branching enzyme: HUN01_33535.
(4) Starch <=> Maltodextrin. Starch + n H2O <=> (n+1) Maltodextrin (R11261, EC 3.2.1.68). Catalysed by isoamylase: glgX (HUN01_01075), glgX (HUN01_12410).
(5) Maltodextrin <=> 1-alpha-D-[(1->4)-alpha-D-Glucosyl](n-1)-alpha-D-glucopyranoside (R01824, EC 5.4.99.15). Catalysed by (1->4)-alpha-D-glucan 1-alpha-D-glucosylmutase: treY (HUN01_07660).
(6) 1-alpha-D-[(1->4)-alpha-D-Glucosyl](n-1)-alpha-D-glucopyranoside <=> alpha,alpha-Trehalose. 1-alpha-D-[(1->4)-alpha-D-Glucosyl](n-1)-alpha-D-glucopyranoside + H2O <=> alpha,alpha-Trehalose + Maltodextrin (R11256, EC 3.2.1.141). Catalysed by maltooligosyltrehalose trehalohydrolase: treZ (HUN01_07655).

Pyrimidine deoxyribonucleotide biosynthesis, UDP => dTTP (module M00938, complete in this genome)
(1) UDP <=> dUDP. Reaction R02018 (HUN01_02760, HUN01_02750), as in step 7 of module M00053.
(2) dUDP <=> dUTP. Reaction R02331 (ndk), as in step 8 of module M00053.
(3) dUTP <=> dUMP. dUTP + H2O <=> dUMP + Diphosphate (R02100, EC 3.6.1.23). Catalysed by dUTP diphosphatase: dut (HUN01_03625).
(4) dUMP <=> dTMP. 5,10-Methylenetetrahydrofolate + dUMP + NADPH + H+ <=> Tetrahydrofolate + dTMP + NADP+ (R06613, EC 2.1.1.148). Catalysed by thymidylate synthase (FAD): thyX (HUN01_03600).
(5) dTMP <=> dTDP. ATP + dTMP <=> ADP + dTDP (R02094, EC 2.7.4.9). Catalysed by dTMP kinase: HUN01_03935.
(6) dTDP <=> dTTP. ATP + dTDP <=> ADP + dTTP (R02093, EC 2.7.4.6). Catalysed by nucleoside-diphosphate kinase: ndk.

Adenine ribonucleotide degradation, AMP => Urate (module M00958, complete in this genome)
(1) AMP <=> IMP. Reaction R00181. No gene is listed for this step.
(2) IMP <=> Inosine. IMP + H2O <=> Inosine + Orthophosphate (R01126, EC 3.1.3.5). Catalysed by 5'/3'-nucleotidase: surE (HUN01_13005), surE (HUN01_20465); 5'-nucleotidase / UDP-sugar diphosphatase: HUN01_12235.
(3) From the substrate of step 1: AMP <=> Adenosine. AMP + H2O <=> Adenosine + Orthophosphate (R00183, EC 3.1.3.5). Catalysed by 5'/3'-nucleotidase: surE; 5'-nucleotidase / UDP-sugar diphosphatase: HUN01_12235.
(4) Adenosine <=> Inosine. Adenosine + H2O <=> Inosine + Ammonia (R01560, EC 3.5.4.4). Catalysed by adenosine deaminase: HUN01_31790; purine-nucleoside/S-methyl-5'-thioadenosine phosphorylase / adenosine deaminase: pgeF (HUN01_23535).
(5) Inosine <=> Hypoxanthine. Inosine + Orthophosphate <=> Hypoxanthine + alpha-D-Ribose 1-phosphate (R01863, EC 2.4.2.1). Catalysed by purine-nucleoside/S-methyl-5'-thioadenosine phosphorylase / adenosine deaminase: pgeF.
(6) Hypoxanthine <=> Xanthine. Hypoxanthine + NAD+ + H2O <=> Xanthine + NADH + H+ (R01768, EC 1.17.1.4). Catalysed by xanthine dehydrogenase YagR molybdenum-binding subunit: HUN01_20155; xanthine dehydrogenase YagS FAD-binding subunit: HUN01_20160; xanthine dehydrogenase YagT iron-sulfur-binding subunit: HUN01_20165.
(7) Xanthine <=> Urate. Xanthine + NAD+ + H2O <=> Urate + NADH + H+ (R02103, EC 1.17.1.4). Catalysed by xanthine dehydrogenase YagR molybdenum-binding subunit: HUN01_20155; xanthine dehydrogenase YagS FAD-binding subunit: HUN01_20160; xanthine dehydrogenase YagT iron-sulfur-binding subunit: HUN01_20165.

Ornithine-ammonia cycle (module M00978, complete in this genome)
(1) Ammonia <=> L-Glutamine. ATP + L-Glutamate + Ammonia <=> ADP + Orthophosphate + L-Glutamine (R00253, EC 6.3.1.2). Catalysed by glutamine synthetase: glnA (HUN01_29545).
(2) L-Glutamine <=> Carbamoyl phosphate. 2 ATP + L-Glutamine + HCO3- + H2O <=> 2 ADP + Orthophosphate + L-Glutamate + Carbamoyl phosphate (R00575, EC 6.3.5.5). Catalysed by carbamoyl-phosphate synthase large subunit: carB (HUN01_20855); carbamoyl-phosphate synthase small subunit: carA (HUN01_29360).
(3) Carbamoyl phosphate <=> L-Citrulline. Carbamoyl phosphate + L-Ornithine <=> Orthophosphate + L-Citrulline (R01398, EC 2.1.3.3). Catalysed by ornithine carbamoyltransferase: argF (HUN01_25245).
(4) L-Citrulline <=> N-(L-Arginino)succinate. ATP + L-Citrulline + L-Aspartate <=> AMP + Diphosphate + N-(L-Arginino)succinate (R01954, EC 6.3.4.5). Catalysed by argininosuccinate synthase: HUN01_08850.
(5) N-(L-Arginino)succinate <=> L-Arginine. N-(L-Arginino)succinate <=> Fumarate + L-Arginine (R01086, EC 4.3.2.1). Catalysed by argininosuccinate lyase: argH (HUN01_20700).
(6) L-Arginine <=> CO2 + Ammonia. L-Arginine + 2 H2O <=> L-Ornithine + CO2 + 2 Ammonia (R13308, EC 3.5.3.27). Catalysed by arginine dihydrolase / ornithine cyclodeaminase: HUN01_33985.

Ornithine biosynthesis, glutamate => ornithine (module M00028, complete in this genome)
(1) L-Glutamate <=> N-Acetyl-L-glutamate. Acetyl-CoA + L-Glutamate <=> CoA + N-Acetyl-L-glutamate (R00259, EC 2.3.1.1). Catalysed by amino-acid N-acetyltransferase: HUN01_25995; glutamate N-acetyltransferase / amino-acid N-acetyltransferase: argJ (HUN01_19730), argJ (HUN01_30120).
(2) N-Acetyl-L-glutamate <=> N-Acetyl-L-glutamate 5-phosphate. ATP + N-Acetyl-L-glutamate <=> ADP + N-Acetyl-L-glutamate 5-phosphate (R02649, EC 2.7.2.8). Catalysed by acetylglutamate kinase: argB (HUN01_31310).
(3) N-Acetyl-L-glutamate 5-phosphate <=> N-Acetyl-L-glutamate 5-semialdehyde. N-Acetyl-L-glutamate 5-semialdehyde + Orthophosphate + NADP+ <=> N-Acetyl-L-glutamate 5-phosphate + NADPH + H+ (R03443, EC 1.2.1.38). Catalysed by N-acetyl-gamma-glutamyl-phosphate reductase: HUN01_20650, argC (HUN01_33260).
(4) N-Acetyl-L-glutamate 5-semialdehyde <=> N-Acetylornithine. N-Acetylornithine + 2-Oxoglutarate <=> N-Acetyl-L-glutamate 5-semialdehyde + L-Glutamate (R02283, EC 2.6.1.11). Catalysed by acetylornithine/N-succinyldiaminopimelate aminotransferase: HUN01_25870.
(5) N-Acetylornithine <=> L-Ornithine. N-Acetylornithine + L-Glutamate <=> L-Ornithine + N-Acetyl-L-glutamate (R02282, EC 2.3.1.35). Catalysed by glutamate N-acetyltransferase / amino-acid N-acetyltransferase: argJ.

Guanine ribonucleotide biosynthesis, IMP => GDP,GTP (module M00050, complete in this genome)
(1) IMP <=> Xanthosine 5'-phosphate. IMP + NAD+ + H2O <=> Xanthosine 5'-phosphate + NADH + H+ (R01130, EC 1.1.1.205). Catalysed by IMP dehydrogenase: HUN01_08130.
(2) Xanthosine 5'-phosphate <=> GMP. ATP + Xanthosine 5'-phosphate + Ammonia <=> AMP + Diphosphate + GMP (R01230, EC 6.3.5.2). Catalysed by GMP synthase (glutamine-hydrolysing): guaA (HUN01_30410). Alternatively: ATP + Xanthosine 5'-phosphate + L-Glutamine + H2O <=> AMP + Diphosphate + GMP + L-Glutamate (R01231, EC 6.3.5.2). Catalysed by GMP synthase (glutamine-hydrolysing): guaA.
(3) GMP <=> GDP. ATP + GMP <=> ADP + GDP (R00332, EC 2.7.4.8). Catalysed by guanylate kinase: gmk (HUN01_14895).
(4) GDP <=> GTP. ATP + GDP <=> ADP + GTP (R00330, EC 2.7.4.6). Catalysed by nucleoside-diphosphate kinase: ndk.

Pyrimidine ribonucleotide biosynthesis, UMP => UDP/UTP,CDP/CTP (module M00052, complete in this genome)
(1) UMP <=> UDP. ATP + UMP <=> ADP + UDP (R00158, EC 2.7.4.22). Catalysed by uridylate kinase: HUN01_21195.
(2) UDP <=> UTP. ATP + UDP <=> ADP + UTP (R00156, EC 2.7.4.6). Catalysed by nucleoside-diphosphate kinase: ndk.
(3) UTP <=> CTP. ATP + UTP + Ammonia <=> ADP + Orthophosphate + CTP (R00571, EC 6.3.4.2). Catalysed by CTP synthase: HUN01_03425. Alternatively: ATP + UTP + L-Glutamine + H2O <=> ADP + Orthophosphate + CTP + L-Glutamate (R00573, EC 6.3.4.2). Catalysed by CTP synthase: HUN01_03425.
(4) CTP <=> CDP. ATP + CDP <=> ADP + CTP (R00570, EC 2.7.4.6). Catalysed by nucleoside-diphosphate kinase: ndk.

NAD biosynthesis, aspartate => quinolinate => NAD (module M00115, complete in this genome)
(1) L-Aspartate <=> Iminoaspartate. L-Aspartate + Oxygen <=> Iminoaspartate + Hydrogen peroxide (R00481, EC 1.4.3.16). Catalysed by L-aspartate oxidase: nadB (HUN01_25075).
(2) Iminoaspartate <=> Quinolinate. Quinolinate + 2 H2O + Orthophosphate <=> Iminoaspartate + Glycerone phosphate (R04292, EC 2.5.1.72). Catalysed by quinolinate synthase: nadA (HUN01_21690).
(3) Quinolinate <=> Nicotinate D-ribonucleotide. Nicotinate D-ribonucleotide + Diphosphate + CO2 <=> Quinolinate + 5-Phospho-alpha-D-ribose 1-diphosphate (R03348, EC 2.4.2.19). Catalysed by nicotinate-nucleotide pyrophosphorylase (carboxylating): HUN01_30455.
(4) Nicotinate D-ribonucleotide <=> Deamino-NAD+. ATP + Nicotinate D-ribonucleotide <=> Diphosphate + Deamino-NAD+ (R03005, EC 2.7.7.18). Catalysed by nicotinate-nucleotide adenylyltransferase: HUN01_04145, nadD (HUN01_22655).
(5) Deamino-NAD+ <=> NAD+. ATP + Deamino-NAD+ + L-Glutamine + H2O <=> AMP + Diphosphate + NAD+ + L-Glutamate (R00257, EC 6.3.5.1). Catalysed by NAD+ synthase (glutamine-hydrolysing): HUN01_04155.

Coenzyme A biosynthesis, pantothenate => CoA (module M00120, complete in this genome)
(1) Pantothenate <=> D-4'-Phosphopantothenate. ATP + Pantothenate <=> ADP + D-4'-Phosphopantothenate (R03018, EC 2.7.1.33). Catalysed by type III pantothenate kinase: HUN01_20680.
(2) D-4'-Phosphopantothenate <=> (R)-4'-Phosphopantothenoyl-L-cysteine. CTP + D-4'-Phosphopantothenate + L-Cysteine <=> CMP + Diphosphate + (R)-4'-Phosphopantothenoyl-L-cysteine (R04231, EC 6.3.2.5). Catalysed by phosphopantothenoylcysteine decarboxylase / phosphopantothenate---cysteine ligase: coaBC (HUN01_06160).
(3) (R)-4'-Phosphopantothenoyl-L-cysteine <=> Pantetheine 4'-phosphate. (R)-4'-Phosphopantothenoyl-L-cysteine <=> Pantetheine 4'-phosphate + CO2 (R03269, EC 4.1.1.36). Catalysed by phosphopantothenoylcysteine decarboxylase / phosphopantothenate---cysteine ligase: coaBC.
(4) Pantetheine 4'-phosphate <=> Dephospho-CoA. ATP + Pantetheine 4'-phosphate <=> Diphosphate + Dephospho-CoA (R03035, EC 2.7.7.3). Catalysed by pantetheine-phosphate adenylyltransferase: coaD (HUN01_14460).
(5) Dephospho-CoA <=> CoA. ATP + Dephospho-CoA <=> ADP + CoA (R00130, EC 2.7.1.24). Catalysed by dephospho-CoA kinase: HUN01_03310.

Molybdenum cofactor biosynthesis, GTP => molybdenum cofactor (module M00880, complete in this genome)
(1) GTP <=> (8S)-3',8-Cyclo-7,8-dihydroguanosine 5'-triphosphate. GTP + S-Adenosyl-L-methionine + Reduced acceptor <=> (8S)-3',8-Cyclo-7,8-dihydroguanosine 5'-triphosphate + 5'-Deoxyadenosine + L-Methionine + Acceptor (R09394, EC 4.1.99.22). Catalysed by GTP 3',8-cyclase: moaA (HUN01_29470).
(2) (8S)-3',8-Cyclo-7,8-dihydroguanosine 5'-triphosphate <=> Precursor Z. (8S)-3',8-Cyclo-7,8-dihydroguanosine 5'-triphosphate + H2O <=> Precursor Z + Diphosphate (R11372, EC 4.6.1.17). Catalysed by cyclic pyranopterin monophosphate synthase: moaC (HUN01_04330).
(3) Precursor Z <=> Molybdopterin. Precursor Z + 2 Thiocarboxy-[sulfur-carrier protein] <=> Molybdopterin + 2 Sulfur-carrier protein (R09395, EC 2.8.1.12). Catalysed by molybdopterin synthase catalytic subunit: HUN01_28735.
(4) Molybdopterin <=> Adenylated molybdopterin. ATP + Molybdopterin <=> Diphosphate + Adenylated molybdopterin (R09726, EC 2.7.7.75). Catalysed by molybdopterin adenylyltransferase: HUN01_14505.
(5) Adenylated molybdopterin <=> Molybdoenzyme molybdenum cofactor. Adenylated molybdopterin + Molybdate <=> Molybdoenzyme molybdenum cofactor + AMP + H2O (R09735, EC 2.10.1.1). Catalysed by molybdopterin molybdotransferase: HUN01_07235.

Biotin biosynthesis, BioU pathway, pimeloyl-ACP/CoA => biotin (module M00950, complete in this genome)
(1) Pimeloyl-[acyl-carrier protein] <=> 8-Amino-7-oxononanoate. Pimeloyl-[acyl-carrier protein] + L-Alanine <=> 8-Amino-7-oxononanoate + Acyl-carrier protein + CO2 (R10124, EC 2.3.1.47). Catalysed by 8-amino-7-oxononanoate synthase: bioF (HUN01_11585).
(2) New starting compound: Pimeloyl-CoA <=> 8-Amino-7-oxononanoate. Pimeloyl-CoA + L-Alanine <=> 8-Amino-7-oxononanoate + CoA + CO2 (R03210, EC 2.3.1.47). Catalysed by 8-amino-7-oxononanoate synthase: bioF.
(3) 8-Amino-7-oxononanoate <=> 8-Amino-7-(carboxyamino)nonanoate. 8-Amino-7-oxononanoate + Protein lysine + CO2 <=> 8-Amino-7-(carboxyamino)nonanoate + [Protein]-(S)-2-amino-6-oxohexanoate (R12935, EC 2.6.1.121). Catalysed by 8-amino-7-oxononanoate carboxylating dehydrogenase: HUN01_28990.
(4) 8-Amino-7-(carboxyamino)nonanoate <=> Dethiobiotin. 8-Amino-7-(carboxyamino)nonanoate + ATP <=> Dethiobiotin + ADP + Orthophosphate (R12934, EC 6.3.3.3). Catalysed by dethiobiotin synthetase: bioD (HUN01_20120).
(5) Dethiobiotin <=> Biotin. Dethiobiotin + Sulfur donor + 2 S-Adenosyl-L-methionine + 2 e- + 2 H+ <=> Biotin + 2 L-Methionine + 2 5'-Deoxyadenosine (R01078, EC 2.8.1.6). Catalysed by biotin synthase: bioB (HUN01_19030).

Methionine degradation (module M00035, complete in this genome)
(1) L-Methionine <=> S-Adenosyl-L-methionine. Orthophosphate + Diphosphate + S-Adenosyl-L-methionine <=> ATP + L-Methionine + H2O (R00177, EC 2.5.1.6). Catalysed by S-adenosylmethionine synthetase: HUN01_16950.
(2) S-Adenosyl-L-methionine <=> S-Adenosyl-L-homocysteine. S-Adenosyl-L-methionine + DNA cytosine <=> S-Adenosyl-L-homocysteine + 5-Methylcytosine in DNA (R04858, EC 2.1.1.37). Catalysed by DNA (cytosine-5)-methyltransferase 1: HUN01_03410, HUN01_12695, HUN01_25345, HUN01_26640, HUN01_28475.
(3) S-Adenosyl-L-homocysteine <=> L-Homocysteine. S-Adenosyl-L-homocysteine + H2O <=> Adenosine + L-Homocysteine (R00192, EC 3.13.2.1). Catalysed by adenosylhomocysteinase: HUN01_13680.
(4) L-Serine + L-Homocysteine <=> L-Cystathionine. L-Serine + L-Homocysteine <=> L-Cystathionine + H2O (R01290, EC 4.2.1.22). Catalysed by cystathionine beta-synthase: HUN01_13785.

Adenine ribonucleotide biosynthesis, IMP => ADP,ATP (module M00049, complete in this genome)
(1) IMP <=> N6-(1,2-Dicarboxyethyl)-AMP. GTP + IMP + L-Aspartate <=> GDP + Orthophosphate + N6-(1,2-Dicarboxyethyl)-AMP (R01135, EC 6.3.4.4). Catalysed by adenylosuccinate synthase: HUN01_09720.
(2) N6-(1,2-Dicarboxyethyl)-AMP <=> AMP. N6-(1,2-Dicarboxyethyl)-AMP <=> Fumarate + AMP (R01083, EC 4.3.2.2). Catalysed by adenylosuccinate lyase: HUN01_28970.
(3) AMP <=> ADP. ATP + AMP <=> 2 ADP (R00127, EC 2.7.4.3). Catalysed by adenylate kinase: HUN01_03640, HUN01_11105, HUN01_26485.
(4) ADP <=> ATP. ATP + NDP <=> ADP + Nucleoside triphosphate (R00331, EC 2.7.4.6). Catalysed by nucleoside-diphosphate kinase: ndk.

CMP-KDO biosynthesis, ribulose-5P => CMP-KDO (module M00063, complete in this genome)
(1) D-Ribulose 5-phosphate <=> D-Arabinose 5-phosphate. D-Arabinose 5-phosphate <=> D-Ribulose 5-phosphate (R01530, EC 5.3.1.13). Catalysed by arabinose-5-phosphate isomerase: HUN01_24915.
(2) D-Arabinose 5-phosphate <=> 3-Deoxy-D-manno-octulosonate 8-phosphate. 3-Deoxy-D-manno-octulosonate 8-phosphate + Orthophosphate <=> Phosphoenolpyruvate + D-Arabinose 5-phosphate + H2O (R03254, EC 2.5.1.55). Catalysed by 2-dehydro-3-deoxyphosphooctonate aldolase (KDO 8-P synthase): kdsA (HUN01_24895).
(3) 3-Deoxy-D-manno-octulosonate 8-phosphate <=> 3-Deoxy-D-manno-octulosonate. 3-Deoxy-D-manno-octulosonate 8-phosphate + H2O <=> 3-Deoxy-D-manno-octulosonate + Orthophosphate (R03350, EC 3.1.3.45). Catalysed by 3-deoxy-D-manno-octulosonate 8-phosphate phosphatase (KDO 8-P phosphatase): HUN01_24890.
(4) 3-Deoxy-D-manno-octulosonate <=> CMP-3-deoxy-D-manno-octulosonate. CTP + 3-Deoxy-D-manno-octulosonate <=> Diphosphate + CMP-3-deoxy-D-manno-octulosonate (R03351, EC 2.7.7.38). Catalysed by 3-deoxy-manno-octulosonate cytidylyltransferase (CMP-KDO synthetase): kdsB (HUN01_24910).

Assimilatory sulfate reduction, sulfate => H2S (module M00176, complete in this genome)
(1) Sulfate <=> Adenylyl sulfate. ATP + Sulfate <=> Diphosphate + Adenylyl sulfate (R00529, EC 2.7.7.4). Catalysed by sulfate adenylyltransferase: sat (HUN01_30295).
(2) Adenylyl sulfate <=> 3'-Phosphoadenylyl sulfate. ATP + Adenylyl sulfate <=> ADP + 3'-Phosphoadenylyl sulfate (R00509, EC 2.7.1.25). Catalysed by adenylylsulfate kinase: cysC (HUN01_07020).
(3) 3'-Phosphoadenylyl sulfate <=> Sulfite. Thioredoxin + 3'-Phosphoadenylyl sulfate <=> Thioredoxin disulfide + Sulfite + Adenosine 3',5'-bisphosphate (R02021, EC 1.8.4.8). Catalysed by phosphoadenosine phosphosulfate reductase: cysH (HUN01_27850).
(4) Sulfite <=> Hydrogen sulfide. Hydrogen sulfide + 6 Oxidized ferredoxin + 3 H2O <=> Sulfite + 6 Reduced ferredoxin + 6 H+ (R00859, EC 1.8.7.1). Catalysed by sulfite reductase (ferredoxin): sir (HUN01_21755).

Glycine cleavage system (module M00621, complete in this genome)
(1) Glycine + Lipoylprotein <=> [Protein]-S8-aminomethyldihydrolipoyllysine + CO2 (R03425, EC 1.4.4.2). Catalysed by glycine cleavage system P protein (glycine dehydrogenase): gcvP (HUN01_22130).
(2) [Protein]-S8-aminomethyldihydrolipoyllysine + Tetrahydrofolate <=> Dihydrolipoylprotein + 5,10-Methylenetetrahydrofolate + Ammonia (R04125, EC 2.1.2.10). Catalysed by glycine cleavage system T protein (aminomethyltransferase): gcvT (HUN01_22140).
(3) Dihydrolipoylprotein <=> Lipoylprotein. Dihydrolipoylprotein + NAD+ <=> Lipoylprotein + NADH + H+ (R03815, EC 1.8.1.4). Catalysed by dihydrolipoyl dehydrogenase: lpdA (HUN01_24630).
(4) From the substrate of step 2: Glycine + Tetrahydrofolate <=> Ammonia + 5,10-Methylenetetrahydrofolate. Glycine + Tetrahydrofolate + NAD+ <=> 5,10-Methylenetetrahydrofolate + Ammonia + CO2 + NADH + H+ (R01221, EC 1.4.1.27). Catalysed by glycine cleavage system P protein (glycine dehydrogenase): gcvP; dihydrolipoyl dehydrogenase: lpdA; glycine cleavage system T protein (aminomethyltransferase): gcvT; glycine cleavage system H protein: gcvH (HUN01_22135).

Leucine biosynthesis, 2-oxoisovalerate => 2-oxoisocaproate (module M00432, complete in this genome)
(1) 3-Methyl-2-oxobutanoic acid + Acetyl-CoA <=> alpha-Isopropylmalate. alpha-Isopropylmalate + CoA <=> Acetyl-CoA + 3-Methyl-2-oxobutanoic acid + H2O (R01213, EC 2.3.3.13). Catalysed by 2-isopropylmalate synthase: cimA (HUN01_13435), HUN01_18635.
(2) alpha-Isopropylmalate => (2R,3S)-3-Isopropylmalate. alpha-Isopropylmalate <=> 2-Isopropylmaleate + H2O (R03968, EC 4.2.1.33). Catalysed by 3-isopropylmalate/(R)-2-methylmalate dehydratase large subunit: leuC (HUN01_20200); 3-isopropylmalate/(R)-2-methylmalate dehydratase small subunit: leuD (HUN01_20195). Then: (2R,3S)-3-Isopropylmalate <=> 2-Isopropylmaleate + H2O (R04001, EC 4.2.1.33). Catalysed by 3-isopropylmalate/(R)-2-methylmalate dehydratase large subunit: leuC; 3-isopropylmalate/(R)-2-methylmalate dehydratase small subunit: leuD.
